De Novo Triacylglycerol Biosynthesis TG(8:0/19:0/17:0) (SMP0101183, PW102223)

Organism: Mus musculus
Category: Metabolic

Description:
A triglyceride (TG, triacylglycerol, TAG, or triacylglyceride) is an ester derived from glycerol and three fatty acids. Triglycerides are the main constituents of body fat in humans and other animals, as well as vegetable fat. They are also present in the blood to enable the bidirectional transference of adipose fat and blood glucose from the liver, and are a major component of human skin oils (Wikipedia). De novo biosynthesis of triglycerides is also known as the phosphatidic acid pathway, and it is mainly associated with the liver and adipose tissue. All membrane-localized enzymes are coloured dark green in the image. First, dihydroxyacetone phosphate (or glycerone phosphate) from glycolysis is used by the cytosolic enzyme glycerol-3-phosphate dehydrogenase [NAD(+)] to synthesize sn-glycerol 3-phosphate. Second, the mitochondrial outer membrane enzyme glycerol-3-phosphate acyltransferase esterifies an acyl-group to the sn-1 position of sn-glycerol 3-phosphate to form 1-acyl-sn-glycerol 3-phosphate (lysophosphatidic acid or LPA). The next three steps are localized to the endoplasmic reticulum membrane. The enzyme 1-acyl-sn-glycerol-3-phosphate acyltransferase converts LPA into phosphatidic acid (1,2-diacyl-sn-glycerol 3-phosphate) by esterifying an acyl-group to the sn-2 position of the glycerol backbone. Next, magnesium-dependent phosphatidate phosphatase catalyzes the conversion of phosphatidic acid into diacylglycerol. Last, the enzyme diacylglycerol O-acyltransferase synthesizes triacylglycerol from diacylglycerol and a fatty acyl-CoA.

Proteins:
Diacylglycerol O-acyltransferase 1 (Dgat1, Q9Z2A7); Glycerol-3-phosphate acyltransferase 1, mitochondrial (Gpam, Q61586); Phosphatidate phosphatase LPIN1 (Lpin1, Q91ZP3); 1-acyl-sn-glycerol-3-phosphate acyltransferase beta (Agpat2, Q8K3K7); Glycerol-3-phosphate dehydrogenase [NAD(+)], cytoplasmic (Gpd1, P13707)

Metabolites:
Coenzyme A; DG(8:0/19:0/0:0); Dihydroxyacetone phosphate; Glycerol 3-phosphate; Heptadecanoyl-CoA; Hydrogen Ion; LPA(8:0/0:0); NAD; NADH; Nonadecanoyl-CoA; Octanoyl-CoA; PA(8:0/19:0); Phosphate; TG(8:0/19:0/17:0); Water

Reactions and transport:
1. NADH + Dihydroxyacetone phosphate + Hydrogen Ion => NAD + Glycerol 3-phosphate; catalyst: Glycerol-3-phosphate dehydrogenase [NAD(+)], cytoplasmic (Gpd1)
2. Octanoyl-CoA + Glycerol 3-phosphate => Coenzyme A + LPA(8:0/0:0); catalyst: Glycerol-3-phosphate acyltransferase 1, mitochondrial (Gpam)
3. Transport: LPA(8:0/0:0) [Mitochondrial Outer Membrane] => LPA(8:0/0:0) [Endoplasmic Reticulum Membrane]
4. LPA(8:0/0:0) + Nonadecanoyl-CoA => Coenzyme A + PA(8:0/19:0); catalyst: 1-acyl-sn-glycerol-3-phosphate acyltransferase beta (Agpat2)
5. Water + PA(8:0/19:0) => DG(8:0/19:0/0:0) + Phosphate; catalyst: Phosphatidate phosphatase LPIN1 (Lpin1)
6. Heptadecanoyl-CoA + DG(8:0/19:0/0:0) => Coenzyme A + TG(8:0/19:0/17:0); catalyst: Diacylglycerol O-acyltransferase 1 (Dgat1)

Linked pathways:
Glycolysis via Dihydroxyacetone phosphate